Valine, leucine, and isoleucine metabolism in an organism or community that the file does not name
Subsystem of ModelinRefCondition_fpram_c (bgoli/cbmpy-dev), a genome-scale metabolic model of an organism or community that the file does not name. It holds 14 reactions.
The model file names no subsystems; reactions are grouped by the subsystem or pathway that their identifiers have in BiGG, VMH, KEGG or MetaCyc, so a group may be only a fragment of its pathway.

reaction | equation | compartment | EC | gene rule | PMID
IPMD: 3-isopropylmalate dehydrogenase reversible | NAD+ + 3-Carboxy-2-hydroxy-4-methylpentanoate -> H+ + NADH + 3-Carboxy-4-methyl-2-oxopentanoate | cytosol | 1.1.1.85 | - | -
OMCDC: 2-Oxo-4-methyl-3-carboxypentanoate decarboxylation | H+ + 3-Carboxy-4-methyl-2-oxopentanoate -> CO2 + 4-Methyl-2-oxopentanoate | cytosol | 1.1.1.85 | - | -
LEUTAi: leucine transaminase (irreversible) | L-Glutamate + 4-Methyl-2-oxopentanoate -> 2-Oxoglutarate + L-Leucine | cytosol | 2.6.1.42, 2.6.1.6, 2.6.1.67 | - | -
VALTA: valine transaminase | 2-Oxoglutarate + L-Valine <-> L-Glutamate + 3-Methyl-2-oxobutanoate | cytosol | 2.6.1.42, 2.6.1.6 | - | -
IPPS: 2-isopropylmalate synthase | H2O + Acetyl-CoA + 3-Methyl-2-oxobutanoate -> H+ + CoA + 3-Carboxy-3-hydroxy-4-methylpentanoate | cytosol | 2.3.3.13 | - | -
IPPMIb: 2-isopropylmalate hydratase | H2O + 2-Isopropylmaleate <-> 3-Carboxy-3-hydroxy-4-methylpentanoate | cytosol | 4.2.1.33 | - | -
LEUTA: leucine transaminase | 2-Oxoglutarate + L-Leucine <-> L-Glutamate + 4-Methyl-2-oxopentanoate | cytosol | 2.6.1.42, 2.6.1.6, 2.6.1.67 | - | -
ILETA: isoleucine transaminase | 2-Oxoglutarate + L-Isoleucine <-> L-Glutamate + (S)-3-Methyl-2-oxopentanoate | cytosol | 2.6.1.42 | - | -
DHAD2: Dihydroxy-acid dehydratase (2,3-dihydroxy-3-methylpentanoate) | (R)-2,3-Dihydroxy-3-methylpentanoate -> H2O + (S)-3-Methyl-2-oxopentanoate | cytosol | 4.2.1.9 | - | -
ACLS: acetolactate synthase | H+ + 2 Pyruvate -> CO2 + (S)-2-Acetolactate | cytosol | 2.2.1.6 | - | -
THRD_L: L-threonine deaminase | L-Threonine -> Ammonium + 2-Oxobutanoate | cytosol | 4.3.1.19 | - | -
ACHBS: 2-aceto-2-hydroxybutanoate synthase | H+ + Pyruvate + 2-Oxobutanoate -> CO2 + (S)-2-Aceto-2-hydroxybutanoate | cytosol | 2.2.1.6 | - | -
IPPMIa: 3-isopropylmalate dehydratase | 3-Carboxy-2-hydroxy-4-methylpentanoate <-> H2O + 2-Isopropylmaleate | cytosol | 4.2.1.33 | - | -
DHAD1: dihydroxy-acid dehydratase (2,3-dihydroxy-3-methylbutanoate) | (R)-2,3-Dihydroxy-3-methylbutanoate -> H2O + 3-Methyl-2-oxobutanoate | cytosol | 4.2.1.9 | - | -